One subsystem of AGORA2 Escherichia coli KTE166, a genome-scale metabolic model of Escherichia coli KTE166, version 2.01: 1163 reactions (part 5 of 5).

941. L-Rhamnose diffusion extracellular to periplasm
   L-Rhamnose [extracellular space] <=> L-Rhamnose [periplasm]

942. L-rhamnose transport via proton symport, periplasmatic
   H+ [periplasm] + L-Rhamnose [periplasm] <=> H+ [cytosol] + L-Rhamnose [cytosol]

943. SKF 104557 Carbamyl Glucuronide diffusion extracellular to periplasm
   SKF 104557 Carbamyl Glucuronide [extracellular space] <=> SKF 104557 Carbamyl Glucuronide [periplasm]

944. Glucuronate transport in via proton symport SKF 104557 Carbamyl Glucuronide, periplasmatic
   H+ [periplasm] + SKF 104557 Carbamyl Glucuronide [periplasm] => H+ [cytosol] + SKF 104557 Carbamyl Glucuronide [cytosol]

945. beta-glucuronidase reaction product export SKF 104557  (N-Despropyl Ropinirole), periplasmatic
   SKF 104557 (N-Despropyl Ropinirole) [cytosol] => SKF 104557 (N-Despropyl Ropinirole) [periplasm]

946. SKF 104557  (N-Despropyl Ropinirole) diffusion extracellular to periplasm
   SKF 104557 (N-Despropyl Ropinirole) [extracellular space] <=> SKF 104557 (N-Despropyl Ropinirole) [periplasm]

947. SKF 96990 Glucuronide diffusion extracellular to periplasm
   SKF 96990 Glucuronide [extracellular space] <=> SKF 96990 Glucuronide [periplasm]

948. Glucuronate transport in via proton symport SKF 96990 Glucuronide, periplasmatic
   H+ [periplasm] + SKF 96990 Glucuronide [periplasm] => H+ [cytosol] + SKF 96990 Glucuronide [cytosol]

949. beta-glucuronidase reaction product export SKF 96990, periplasmatic
   SKF 96990 [cytosol] => SKF 96990 [periplasm]

950. SKF 96990 diffusion extracellular to periplasm
   SKF 96990 [extracellular space] <=> SKF 96990 [periplasm]

951. SKF 89124 Glucuronide diffusion extracellular to periplasm
   SKF 89124 Glucuronide [extracellular space] <=> SKF 89124 Glucuronide [periplasm]

952. Glucuronate transport in via proton symport SKF 89124 Glucuronide, periplasmatic
   H+ [periplasm] + SKF 89124 Glucuronide [periplasm] => H+ [cytosol] + SKF 89124 Glucuronide [cytosol]

953. beta-glucuronidase reaction product export Hydroxy Ropinirole, periplasmatic
   Hydroxy Ropinirole [cytosol] => Hydroxy Ropinirole [periplasm]

954. Hydroxy Ropinirole diffusion extracellular to periplasm
   Hydroxy Ropinirole [extracellular space] <=> Hydroxy Ropinirole [periplasm]

955. rosuvastatin-glucuronide diffusion extracellular to periplasm
   rosuvastatin-glucuronide [extracellular space] <=> rosuvastatin-glucuronide [periplasm]

956. Glucuronate transport in via proton symport rosuvastatin-glucuronide, periplasmatic
   H+ [periplasm] + rosuvastatin-glucuronide [periplasm] => H+ [cytosol] + rosuvastatin-glucuronide [cytosol]

957. beta-glucuronidase reaction product export rosuvastatin, periplasmatic
   rosuvastatin [cytosol] => rosuvastatin [periplasm]

958. rosuvastatin diffusion extracellular to periplasm
   rosuvastatin [extracellular space] <=> rosuvastatin [periplasm]

959. R-6-Hydroxywarfarin Glucuronate diffusion extracellular to periplasm
   R-6-Hydroxywarfarin Glucuronate [extracellular space] <=> R-6-Hydroxywarfarin Glucuronate [periplasm]

960. Glucuronate transport in via proton symport R-6-Hydroxywarfarin Glucuronate, periplasmatic
   R-6-Hydroxywarfarin Glucuronate [periplasm] + H+ [periplasm] => R-6-Hydroxywarfarin Glucuronate [cytosol] + H+ [cytosol]

961. beta-glucuronidase reaction product export R-6-Hydroxywarfarin, periplasmatic
   R-6-Hydroxywarfarin [cytosol] => R-6-Hydroxywarfarin [periplasm]

962. R-6-Hydroxywarfarin diffusion extracellular to periplasm
   R-6-Hydroxywarfarin [extracellular space] <=> R-6-Hydroxywarfarin [periplasm]

963. R-7-Hydroxy Warfarin Glucuronate diffusion extracellular to periplasm
   R-7-Hydroxy Warfarin Glucuronate [extracellular space] <=> R-7-Hydroxy Warfarin Glucuronate [periplasm]

964. Glucuronate transport in via proton symport R-7-Hydroxy Warfarin Glucuronate, periplasmatic
   R-7-Hydroxy Warfarin Glucuronate [periplasm] + H+ [periplasm] => R-7-Hydroxy Warfarin Glucuronate [cytosol] + H+ [cytosol]

965. beta-glucuronidase reaction product export R-7-Hydroxywarfarin, periplasmatic
   R-7-Hydroxywarfarin [cytosol] => R-7-Hydroxywarfarin [periplasm]

966. R-7-Hydroxywarfarin diffusion extracellular to periplasm
   R-7-Hydroxywarfarin [extracellular space] <=> R-7-Hydroxywarfarin [periplasm]

967. R-8-Hydroxywarfarin Glucuronate diffusion extracellular to periplasm
   R-8-Hydroxywarfarin Glucuronate [extracellular space] <=> R-8-Hydroxywarfarin Glucuronate [periplasm]

968. Glucuronate transport in via proton symport R-8-Hydroxywarfarin Glucuronate, periplasmatic
   R-8-Hydroxywarfarin Glucuronate [periplasm] + H+ [periplasm] => R-8-Hydroxywarfarin Glucuronate [cytosol] + H+ [cytosol]

969. beta-glucuronidase reaction product export R-8-Hydroxywarfarin, periplasmatic
   R-8-Hydroxywarfarin [cytosol] => R-8-Hydroxywarfarin [periplasm]

970. R-8-Hydroxywarfarin diffusion extracellular to periplasm
   R-8-Hydroxywarfarin [extracellular space] <=> R-8-Hydroxywarfarin [periplasm]

971. Salicin diffusion extracellular to periplasm
   Salicin [extracellular space] <=> Salicin [periplasm]

972. salicin transport via PEP:Pyr PTS, periplasmatic
   Phosphoenolpyruvate [cytosol] + Salicin [periplasm] => Pyruvate [cytosol] + Salicin 6-phosphate [cytosol]

973. D-glucitol diffusion extracellular to periplasm
   D-glucitol [extracellular space] <=> D-glucitol [periplasm]

974. D sorbitol transport via PEPPyr PTS, periplasmatic
   Phosphoenolpyruvate [cytosol] + D-glucitol [periplasm] => Pyruvate [cytosol] + D-Sorbitol 6-phosphate [cytosol]

975. beta-glucuronidase reaction product export Sb-611855 (Intermediate Of M3), periplasmatic
   Sb-611855 (Intermediate Of M3) [cytosol] => Sb-611855 (Intermediate Of M3) [periplasm]

976. Sb-611855 (Intermediate Of M3) diffusion extracellular to periplasm
   Sb-611855 (Intermediate Of M3) [extracellular space] <=> Sb-611855 (Intermediate Of M3) [periplasm]

977. beta-glucuronidase reaction product export Sb_Y (Intermediate Of M4), periplasmatic
   Sb_Y (Intermediate Of M4) [cytosol] => Sb_Y (Intermediate Of M4) [periplasm]

978. Sb_Y (Intermediate Of M4) diffusion extracellular to periplasm
   Sb_Y (Intermediate Of M4) [extracellular space] <=> Sb_Y (Intermediate Of M4) [periplasm]

979. SCH 488128 diffusion extracellular to periplasm
   SCH 488128 [extracellular space] <=> SCH 488128 [periplasm]

980. Glucuronate transport in via proton symport SCH 488128, periplasmatic
   H+ [periplasm] + SCH 488128 [periplasm] => H+ [cytosol] + SCH 488128 [cytosol]

981. SCH 57871 Glucuronide diffusion extracellular to periplasm
   SCH 57871 Glucuronide [extracellular space] <=> SCH 57871 Glucuronide [periplasm]

982. Glucuronate transport in via proton symport SCH 57871 Glucuronide, periplasmatic
   H+ [periplasm] + SCH 57871 Glucuronide [periplasm] => H+ [cytosol] + SCH 57871 Glucuronide [cytosol]

983. beta-glucuronidase reaction product export SCH 57871, periplasmatic
   SCH 57871 [cytosol] => SCH 57871 [periplasm]

984. SCH 57871 diffusion extracellular to periplasm
   SCH 57871 [extracellular space] <=> SCH 57871 [periplasm]

985. selenite diffusion extracellular to periplasm
   selenite [extracellular space] <=> selenite [periplasm]

986. selenate diffusion extracellular to periplasm
   selenate [extracellular space] <=> selenate [periplasm]

987. D-serine diffusion extracellular to periplasm
   D-serine [extracellular space] <=> D-serine [periplasm]

988. d_Serine transport via proton symport, periplasmatic
   H+ [periplasm] + D-serine [periplasm] <=> H+ [cytosol] + D-serine [cytosol]

989. L-serine diffusion extracellular to periplasm
   L-serine [extracellular space] <=> L-serine [periplasm]

990. Major Facilitator (Mfs) Tcdb:2.A.18.8.1, periplasmatic
   H+ [periplasm] + L-serine [periplasm] => H+ [cytosol] + L-serine [cytosol]

991. Major Facilitator (Mfs) Tcdb:2.A.1.44.1, periplasmatic
   L-serine [periplasm] <=> L-serine [cytosol]

992. Nw 1689 Acyl Glucuronide diffusion extracellular to periplasm
   Nw 1689 Acyl Glucuronide [extracellular space] <=> Nw 1689 Acyl Glucuronide [periplasm]

993. Glucuronate transport in via proton symport Nw 1689 Acyl Glucuronide, periplasmatic
   H+ [periplasm] + Nw 1689 Acyl Glucuronide [periplasm] => H+ [cytosol] + Nw 1689 Acyl Glucuronide [cytosol]

994. beta-glucuronidase reaction product export Nw 1689 (N-Dealkylated Safinamide), periplasmatic
   Nw 1689 (N-Dealkylated Safinamide) [cytosol] => Nw 1689 (N-Dealkylated Safinamide) [periplasm]

995. Nw 1689 (N-Dealkylated Safinamide) diffusion extracellular to periplasm
   Nw 1689 (N-Dealkylated Safinamide) [extracellular space] <=> Nw 1689 (N-Dealkylated Safinamide) [periplasm]

996. Sulfathiazole Glucuronide diffusion extracellular to periplasm
   Sulfathiazole Glucuronide [extracellular space] <=> Sulfathiazole Glucuronide [periplasm]

997. Glucuronate transport in via proton symport Sulfathiazole Glucuronide, periplasmatic
   H+ [periplasm] + Sulfathiazole Glucuronide [periplasm] => H+ [cytosol] + Sulfathiazole Glucuronide [cytosol]

998. beta-glucuronidase reaction product export Sulfathiazole, periplasmatic
   Sulfathiazole [cytosol] => Sulfathiazole [periplasm]

999. Sulfathiazole diffusion extracellular to periplasm
   Sulfathiazole [extracellular space] <=> Sulfathiazole [periplasm]

1000. Siroheme diffusion extracellular to periplasm
   Siroheme [extracellular space] <=> Siroheme [periplasm]

1001. Siroheme transport via ABC system, periplasmatic
   ATP [cytosol] + H2O [cytosol] + Siroheme [periplasm] => ADP [cytosol] + H+ [cytosol] + phosphate [cytosol] + Siroheme [cytosol]

1002. simvastatin-acyl-glucuronide diffusion extracellular to periplasm
   simvastatin-acyl-glucuronide [extracellular space] <=> simvastatin-acyl-glucuronide [periplasm]

1003. Glucuronate transport in via proton symport simvastatin-acyl-glucuronide, periplasmatic
   H+ [periplasm] + simvastatin-acyl-glucuronide [periplasm] => H+ [cytosol] + simvastatin-acyl-glucuronide [cytosol]

1004. 2-Sulfamoylacetylphenol Glucuronide diffusion extracellular to periplasm
   2-Sulfamoylacetylphenol Glucuronide [extracellular space] <=> 2-Sulfamoylacetylphenol Glucuronide [periplasm]

1005. Glucuronate transport in via proton symport 2-Sulfamoylacetylphenol Glucuronide, periplasmatic
   H+ [periplasm] + 2-Sulfamoylacetylphenol Glucuronide [periplasm] => H+ [cytosol] + 2-Sulfamoylacetylphenol Glucuronide [cytosol]

1006. beta-glucuronidase reaction product export 2-Sulfamoylacetylphenol, periplasmatic
   2-Sulfamoylacetylphenol [cytosol] => 2-Sulfamoylacetylphenol [periplasm]

1007. 2-Sulfamoylacetylphenol diffusion extracellular to periplasm
   2-Sulfamoylacetylphenol [extracellular space] <=> 2-Sulfamoylacetylphenol [periplasm]

1008. beta-glucuronidase reaction product export simvastatin dihydroxy acid form, periplasmatic
   simvastatin dihydroxy acid form [cytosol] => simvastatin dihydroxy acid form [periplasm]

1009. simvastatin dihydroxy acid form diffusion extracellular to periplasm
   simvastatin dihydroxy acid form [extracellular space] <=> simvastatin dihydroxy acid form [periplasm]

1010. SN38 glucuronide diffusion extracellular to periplasm
   SN38 glucuronide [extracellular space] <=> SN38 glucuronide [periplasm]

1011. Glucuronate transport in via proton symport SN38 glucuronide, periplasmatic
   H+ [periplasm] + SN38 glucuronide [periplasm] => H+ [cytosol] + SN38 glucuronide [cytosol]

1012. beta-glucuronidase reaction product export SN-38 (active metabolite of irinotecan), periplasmatic
   SN-38 [cytosol] => SN-38 [periplasm]

1013. SN-38 diffusion extracellular to periplasm
   SN-38 [extracellular space] <=> SN-38 [periplasm]

1014. sulfate diffusion extracellular to periplasm
   sulfate [extracellular space] <=> sulfate [periplasm]

1015. sulfate transport in via proton symport, periplasmatic
   H+ [periplasm] + sulfate [periplasm] <=> H+ [cytosol] + sulfate [cytosol]

1016. sulfate transport via ABC system, periplasmatic, EC 3.6.3.25
   ATP [cytosol] + H2O [cytosol] + sulfate [periplasm] => ADP [cytosol] + H+ [cytosol] + phosphate [cytosol] + sulfate [cytosol]

1017. Spermidine diffusion extracellular to periplasm
   Spermidine [extracellular space] <=> Spermidine [periplasm]

1018. spermidine transport via ABC system, periplasmatic, EC 3.6.3.31
   ATP [cytosol] + H2O [cytosol] + Spermidine [periplasm] => ADP [cytosol] + H+ [cytosol] + phosphate [cytosol] + Spermidine [cytosol]

1019. Sulfinpyrazone Glucuronide diffusion extracellular to periplasm
   Sulfinpyrazone Glucuronide [extracellular space] <=> Sulfinpyrazone Glucuronide [periplasm]

1020. Glucuronate transport in via proton symport Sulfinpyrazone Glucuronide, periplasmatic
   H+ [periplasm] + Sulfinpyrazone Glucuronide [periplasm] => H+ [cytosol] + Sulfinpyrazone Glucuronide [cytosol]

1021. Sulfinpyrazone Sulfone Glucuronide diffusion extracellular to periplasm
   Sulfinpyrazone Sulfone Glucuronide [extracellular space] <=> Sulfinpyrazone Sulfone Glucuronide [periplasm]

1022. Glucuronate transport in via proton symport Sulfinpyrazone Sulfone Glucuronide, periplasmatic
   H+ [periplasm] + Sulfinpyrazone Sulfone Glucuronide [periplasm] => H+ [cytosol] + Sulfinpyrazone Sulfone Glucuronide [cytosol]

1023. beta-glucuronidase reaction product export Sulfinpyrazone Sulfone, periplasmatic
   Sulfinpyrazone Sulfone [cytosol] => Sulfinpyrazone Sulfone [periplasm]

1024. Sulfinpyrazone Sulfone diffusion extracellular to periplasm
   Sulfinpyrazone Sulfone [extracellular space] <=> Sulfinpyrazone Sulfone [periplasm]

1025. beta-glucuronidase reaction product export Sulfinpyrazone, periplasmatic
   Sulfinpyrazone [cytosol] => Sulfinpyrazone [periplasm]

1026. Sulfinpyrazone diffusion extracellular to periplasm
   Sulfinpyrazone [extracellular space] <=> Sulfinpyrazone [periplasm]

1027. Sitagliptin M3 (Ether Glucuronide Conjugate Of A Hydroxylated Derivative) diffusion extracellular to periplasm
   Sitagliptin M3 (Ether Glucuronide Conjugate Of A Hydroxylated Derivative) [extracellular space] <=> Sitagliptin M3 (Ether Glucuronide Conjugate Of A Hydroxylated Derivative) [periplasm]

1028. Glucuronate transport in via proton symport Sitagliptin M3 (Ether Glucuronide Conjugate Of A Hydroxylated Derivative), periplasm... <Preview truncated at 128 characters>
   H+ [periplasm] + Sitagliptin M3 (Ether Glucuronide Conjugate Of A Hydroxylated Derivative) [periplasm] => H+ [cytosol] + Sitagliptin M3 (Ether Glucuronide Conjugate Of A Hydroxylated Derivative) [cytosol]

1029. Sitagliptin M4 (N-Carbomyl Glucuronide Conjugate) diffusion extracellular to periplasm
   Sitagliptin M4 (N-Carbomyl Glucuronide Conjugate) [extracellular space] <=> Sitagliptin M4 (N-Carbomyl Glucuronide Conjugate) [periplasm]

1030. Glucuronate transport in via proton symport Sitagliptin M4 (N-Carbomyl Glucuronide Conjugate), periplasmatic
   H+ [periplasm] + Sitagliptin M4 (N-Carbomyl Glucuronide Conjugate) [periplasm] => H+ [cytosol] + Sitagliptin M4 (N-Carbomyl Glucuronide Conjugate) [cytosol]

1031. beta-glucuronidase reaction product export Sitagliptin, periplasmatic
   Sitagliptin [cytosol] => Sitagliptin [periplasm]

1032. Sitagliptin diffusion extracellular to periplasm
   Sitagliptin [extracellular space] <=> Sitagliptin [periplasm]

1033. Stachyose diffusion extracellular to periplasm
   Stachyose [extracellular space] <=> Stachyose [periplasm]

1034. stachyose transport via ABC system (import), periplasmatic
   ATP [cytosol] + H2O [cytosol] + Stachyose [periplasm] => ADP [cytosol] + H+ [cytosol] + phosphate [cytosol] + Stachyose [cytosol]

1035. Sucrose diffusion extracellular to periplasm
   Sucrose [extracellular space] <=> Sucrose [periplasm]

1036. sucrose transport via PEP:Pyr PTS, periplasmatic
   Phosphoenolpyruvate [cytosol] + Sucrose [periplasm] => Pyruvate [cytosol] + Sucrose 6-phosphate [cytosol]

1037. sulfoacetate diffusion extracellular to periplasm
   sulfoacetate [extracellular space] <=> sulfoacetate [periplasm]

1038. sulfoacetate transport via ABC system, periplasmatic
   ATP [cytosol] + H2O [cytosol] + sulfoacetate [periplasm] => ADP [cytosol] + H+ [cytosol] + phosphate [cytosol] + sulfoacetate [cytosol]

1039. S-4-Hydroxywarfarin Glucuronate diffusion extracellular to periplasm
   S-4-Hydroxywarfarin Glucuronate [extracellular space] <=> S-4-Hydroxywarfarin Glucuronate [periplasm]

1040. Glucuronate transport in via proton symport S-4-Hydroxywarfarin Glucuronate, periplasmatic
   S-4-Hydroxywarfarin Glucuronate [periplasm] + H+ [periplasm] => S-4-Hydroxywarfarin Glucuronate [cytosol] + H+ [cytosol]

1041. beta-glucuronidase reaction product export S-4-Hydroxywarfarin, periplasmatic
   S-4-Hydroxywarfarin [cytosol] => S-4-Hydroxywarfarin [periplasm]

1042. S-4-Hydroxywarfarin diffusion extracellular to periplasm
   S-4-Hydroxywarfarin [extracellular space] <=> S-4-Hydroxywarfarin [periplasm]

1043. S-6-Hydroxywarfarin Glucuronate diffusion extracellular to periplasm
   S-6-Hydroxywarfarin Glucuronate [extracellular space] <=> S-6-Hydroxywarfarin Glucuronate [periplasm]

1044. Glucuronate transport in via proton symport S-6-Hydroxywarfarin Glucuronate, periplasmatic
   S-6-Hydroxywarfarin Glucuronate [periplasm] + H+ [periplasm] => S-6-Hydroxywarfarin Glucuronate [cytosol] + H+ [cytosol]

1045. beta-glucuronidase reaction product export S-6-Hydroxywarfarin, periplasmatic
   S-6-Hydroxywarfarin [cytosol] => S-6-Hydroxywarfarin [periplasm]

1046. S-6-Hydroxywarfarin diffusion extracellular to periplasm
   S-6-Hydroxywarfarin [extracellular space] <=> S-6-Hydroxywarfarin [periplasm]

1047. D-Tagaturonate diffusion extracellular to periplasm
   D-Tagaturonate [extracellular space] <=> D-Tagaturonate [periplasm]

1048. D-Tagaturonate transport via ABC system, periplasmatic
   ATP [cytosol] + H2O [cytosol] + D-Tagaturonate [periplasm] => ADP [cytosol] + H+ [cytosol] + phosphate [cytosol] + D-Tagaturonate [cytosol]

1049. N-(2-Methyl-3-Chlorophenyl)-Anthranilic Acid diffusion extracellular to periplasm
   N-(2-Methyl-3-Chlorophenyl)-Anthranilic Acid [extracellular space] <=> N-(2-Methyl-3-Chlorophenyl)-Anthranilic Acid [periplasm]

1050. Glucuronate transport in via proton symport N-(2-Methyl-3-Chlorophenyl)-Anthranilic Acid, periplasmatic
   H+ [periplasm] + N-(2-Methyl-3-Chlorophenyl)-Anthranilic Acid [periplasm] => H+ [cytosol] + N-(2-Methyl-3-Chlorophenyl)-Anthranilic Acid [cytosol]

1051. Taurine diffusion extracellular to periplasm
   Taurine [extracellular space] <=> Taurine [periplasm]

1052. taurine transport via ABC system, periplasmatic, EC 3.6.3.36
   ATP [cytosol] + H2O [cytosol] + Taurine [periplasm] => ADP [cytosol] + H+ [cytosol] + phosphate [cytosol] + Taurine [cytosol]

1053. Taurocholate diffusion extracellular to periplasm
   taurocholate [extracellular space] <=> taurocholate [periplasm]

1054. taurochenodeoxycholate diffusion extracellular to periplasm
   taurochenodeoxycholate [extracellular space] <=> taurochenodeoxycholate [periplasm]

1055. Taurodeoxycholic acid diffusion extracellular to periplasm
   Taurodeoxycholic acid [extracellular space] <=> Taurodeoxycholic acid [periplasm]

1056. Troglitazone Glucuronide diffusion extracellular to periplasm
   Troglitazone Glucuronide [extracellular space] <=> Troglitazone Glucuronide [periplasm]

1057. Glucuronate transport in via proton symport Troglitazone Glucuronide, periplasmatic
   H+ [periplasm] + Troglitazone Glucuronide [periplasm] => H+ [cytosol] + Troglitazone Glucuronide [cytosol]

1058. beta-glucuronidase reaction product export Troglitazone, periplasmatic
   Troglitazone [cytosol] => Troglitazone [periplasm]

1059. Troglitazone diffusion extracellular to periplasm
   Troglitazone [extracellular space] <=> Troglitazone [periplasm]

1060. Tetrahydrofolate secretion, periplasmatic
   5,6,7,8-Tetrahydrofolate [cytosol] => 5,6,7,8-Tetrahydrofolate [periplasm]

1061. 5,6,7,8-Tetrahydrofolate diffusion extracellular to periplasm
   5,6,7,8-Tetrahydrofolate [extracellular space] <=> 5,6,7,8-Tetrahydrofolate [periplasm]

1062. Thiamin diffusion extracellular to periplasm
   Thiamin [extracellular space] <=> Thiamin [periplasm]

1063. thiamine transport via ABC system, periplasmatic
   ATP [cytosol] + H2O [cytosol] + Thiamin [periplasm] => ADP [cytosol] + H+ [cytosol] + phosphate [cytosol] + Thiamin [cytosol]

1064. Thiamine export via diffusion, periplasmatic
   Thiamin [cytosol] => Thiamin [periplasm]

1065. L-threonine diffusion extracellular to periplasm
   L-threonine [extracellular space] <=> L-threonine [periplasm]

1066. L-threonine reversible transport via proton symport, periplasmatic
   H+ [periplasm] + L-threonine [periplasm] <=> H+ [cytosol] + L-threonine [cytosol]

1067. beta-glucuronidase reaction product export thiomethyl-sulphoxide-conjugate-acetaminophen, periplasmatic
   thiomethyl-sulphoxide-conjugate-acetaminophen [cytosol] => thiomethyl-sulphoxide-conjugate-acetaminophen [periplasm]

1068. thiomethyl-sulphoxide-conjugate-acetaminophen diffusion extracellular to periplasm
   thiomethyl-sulphoxide-conjugate-acetaminophen [extracellular space] <=> thiomethyl-sulphoxide-conjugate-acetaminophen [periplasm]

1069. Thymidine diffusion extracellular to periplasm
   Thymidine [extracellular space] <=> Thymidine [periplasm]

1070. Thymidine Transport in via Proton Symport Reversible, periplasmatic
   H+ [periplasm] + Thymidine [periplasm] <=> H+ [cytosol] + Thymidine [cytosol]

1071. Thymidine Transport in via Sodium Symport, periplasmatic
   Sodium [periplasm] + Thymidine [periplasm] => Sodium [cytosol] + Thymidine [cytosol]

1072. beta-glucuronidase reaction product export Tolfenamic Acid 1A, periplasmatic
   Tolfenamic Acid 1A [cytosol] => Tolfenamic Acid 1A [periplasm]

1073. Tolfenamic Acid 1A diffusion extracellular to periplasm
   Tolfenamic Acid 1A [extracellular space] <=> Tolfenamic Acid 1A [periplasm]

1074. beta-glucuronidase reaction product export Tolfenamic Acid 1B, periplasmatic
   Tolfenamic Acid 1B [cytosol] => Tolfenamic Acid 1B [periplasm]

1075. Tolfenamic Acid 1B diffusion extracellular to periplasm
   Tolfenamic Acid 1B [extracellular space] <=> Tolfenamic Acid 1B [periplasm]

1076. beta-glucuronidase reaction product export Tolfenamic Acid 1X, periplasmatic
   Tolfenamic Acid 1X [cytosol] => Tolfenamic Acid 1X [periplasm]

1077. Tolfenamic Acid 1X diffusion extracellular to periplasm
   Tolfenamic Acid 1X [extracellular space] <=> Tolfenamic Acid 1X [periplasm]

1078. beta-glucuronidase reaction product export Tolfenamic Acid 2A, periplasmatic
   Tolfenamic Acid 2A [cytosol] => Tolfenamic Acid 2A [periplasm]

1079. Tolfenamic Acid 2A diffusion extracellular to periplasm
   Tolfenamic Acid 2A [extracellular space] <=> Tolfenamic Acid 2A [periplasm]

1080. beta-glucuronidase reaction product export Tolfenamic Acid 2, periplasmatic
   Tolfenamic Acid 2 [cytosol] => Tolfenamic Acid 2 [periplasm]

1081. Tolfenamic Acid 2 diffusion extracellular to periplasm
   Tolfenamic Acid 2 [extracellular space] <=> Tolfenamic Acid 2 [periplasm]

1082. beta-glucuronidase reaction product export Tolfenamic Acid 3, periplasmatic
   Tolfenamic Acid 3 [cytosol] => Tolfenamic Acid 3 [periplasm]

1083. Tolfenamic Acid 3 diffusion extracellular to periplasm
   Tolfenamic Acid 3 [extracellular space] <=> Tolfenamic Acid 3 [periplasm]

1084. beta-glucuronidase reaction product export Tolfenamic Acid 4, periplasmatic
   Tolfenamic Acid 4 [cytosol] => Tolfenamic Acid 4 [periplasm]

1085. Tolfenamic Acid 4 diffusion extracellular to periplasm
   Tolfenamic Acid 4 [extracellular space] <=> Tolfenamic Acid 4 [periplasm]

1086. N-(2-Hydroxymethyl-3-Chlorophenyl)-Anthranilic Acid  diffusion extracellular to periplasm
   N-(2-Hydroxymethyl-3-Chlorophenyl)-Anthranilic Acid [extracellular space] <=> N-(2-Hydroxymethyl-3-Chlorophenyl)-Anthranilic Acid [periplasm]

1087. Glucuronate transport in via proton symport N-(2-Hydroxymethyl-3-Chlorophenyl)-Anthranilic Acid, periplasmatic
   H+ [periplasm] + N-(2-Hydroxymethyl-3-Chlorophenyl)-Anthranilic Acid [periplasm] => H+ [cytosol] + N-(2-Hydroxymethyl-3-Chlorophenyl)-Anthranilic Acid [cytosol]

1088. N-(2-Hydroxymethyl-3-Chloro-4-Hydroxyphenyl)-Anthranilic Acid  diffusion extracellular to periplasm
   N-(2-Hydroxymethyl-3-Chloro-4-Hydroxyphenyl)-Anthranilic Acid [extracellular space] <=> N-(2-Hydroxymethyl-3-Chloro-4-Hydroxyphenyl)-Anthranilic Acid [periplasm]

1089. Glucuronate transport in via proton symport N-(2-Hydroxymethyl-3-Chloro-4-Hydroxyphenyl)-Anthranilic Acid, periplasmatic
   H+ [periplasm] + N-(2-Hydroxymethyl-3-Chloro-4-Hydroxyphenyl)-Anthranilic Acid [periplasm] => H+ [cytosol] + N-(2-Hydroxymethyl-3-Chloro-4-Hydroxyphenyl)-Anthranilic Acid [cytosol]

1090. N-(2-Formyl-3-Chlorophenyl) Anthranilic Acid  diffusion extracellular to periplasm
   N-(2-Formyl-3-Chlorophenyl) Anthranilic Acid [extracellular space] <=> N-(2-Formyl-3-Chlorophenyl) Anthranilic Acid [periplasm]

1091. Glucuronate transport in via proton symport N-(2-Formyl-3-Chlorophenyl) Anthranilic Acid, periplasmatic
   H+ [periplasm] + N-(2-Formyl-3-Chlorophenyl) Anthranilic Acid [periplasm] => H+ [cytosol] + N-(2-Formyl-3-Chlorophenyl) Anthranilic Acid [cytosol]

1092. Tolfenamic Acid M4A diffusion extracellular to periplasm
   Tolfenamic Acid M4A [extracellular space] <=> Tolfenamic Acid M4A [periplasm]

1093. Glucuronate transport in via proton symport Tolfenamic Acid M4A, periplasmatic
   H+ [periplasm] + Tolfenamic Acid M4A [periplasm] => H+ [cytosol] + Tolfenamic Acid M4A [cytosol]

1094. N-(2-Methyl-3- Chloro-4-Hydroxyphenyl)-Anthranilic Acid  diffusion extracellular to periplasm
   N-(2-Methyl-3- Chloro-4-Hydroxyphenyl)-Anthranilic Acid [extracellular space] <=> N-(2-Methyl-3- Chloro-4-Hydroxyphenyl)-Anthranilic Acid [periplasm]

1095. Glucuronate transport in via proton symport N-(2-Methyl-3- Chloro-4-Hydroxyphenyl)-Anthranilic Acid, periplasmatic
   H+ [periplasm] + N-(2-Methyl-3- Chloro-4-Hydroxyphenyl)-Anthranilic Acid [periplasm] => H+ [cytosol] + N-(2-Methyl-3- Chloro-4-Hydroxyphenyl)-Anthranilic Acid [cytosol]

1096. Tolfenamic Acid M5A diffusion extracellular to periplasm
   Tolfenamic Acid M5A [extracellular space] <=> Tolfenamic Acid M5A [periplasm]

1097. Glucuronate transport in via proton symport Tolfenamic Acid M5A, periplasmatic
   H+ [periplasm] + Tolfenamic Acid M5A [periplasm] => H+ [cytosol] + Tolfenamic Acid M5A [cytosol]

1098. Tolfenamic Acid M5B diffusion extracellular to periplasm
   Tolfenamic Acid M5B [extracellular space] <=> Tolfenamic Acid M5B [periplasm]

1099. Glucuronate transport in via proton symport Tolfenamic Acid M5B, periplasmatic
   H+ [periplasm] + Tolfenamic Acid M5B [periplasm] => H+ [cytosol] + Tolfenamic Acid M5B [cytosol]

1100. N-(2-Methyl-3-Chloro-5-Hydroxyphenyl)-Anthranilic Acid  diffusion extracellular to periplasm
   N-(2-Methyl-3-Chloro-5-Hydroxyphenyl)-Anthranilic Acid [extracellular space] <=> N-(2-Methyl-3-Chloro-5-Hydroxyphenyl)-Anthranilic Acid [periplasm]

1101. Glucuronate transport in via proton symport N-(2-Methyl-3-Chloro-5-Hydroxyphenyl)-Anthranilic Acid, periplasmatic
   H+ [periplasm] + N-(2-Methyl-3-Chloro-5-Hydroxyphenyl)-Anthranilic Acid [periplasm] => H+ [cytosol] + N-(2-Methyl-3-Chloro-5-Hydroxyphenyl)-Anthranilic Acid [cytosol]

1102. beta-glucuronidase reaction product export N-(2-Methyl-3-Chloro-5-Hydroxyphenyl)-Anthranilic Acid, periplasmatic
   N-(2-Methyl-3-Chloro-5-Hydroxyphenyl)-Anthranilic Acid [cytosol] => N-(2-Methyl-3-Chloro-5-Hydroxyphenyl)-Anthranilic Acid [periplasm]

1103. N-(2-Carboxy-3-Chlorophenyl)-Anthranilic Acid  diffusion extracellular to periplasm
   N-(2-Carboxy-3-Chlorophenyl)-Anthranilic Acid [extracellular space] <=> N-(2-Carboxy-3-Chlorophenyl)-Anthranilic Acid [periplasm]

1104. Glucuronate transport in via proton symport N-(2-Carboxy-3-Chlorophenyl)-Anthranilic Acid, periplasmatic
   H+ [periplasm] + N-(2-Carboxy-3-Chlorophenyl)-Anthranilic Acid [periplasm] => H+ [cytosol] + N-(2-Carboxy-3-Chlorophenyl)-Anthranilic Acid [cytosol]

1105. N-(2-Methyl-3-Chloro-4-Metoxyphenyl)-Anthranilic Acid  diffusion extracellular to periplasm
   N-(2-Methyl-3-Chloro-4-Metoxyphenyl)-Anthranilic Acid [extracellular space] <=> N-(2-Methyl-3-Chloro-4-Metoxyphenyl)-Anthranilic Acid [periplasm]

1106. Glucuronate transport in via proton symport N-(2-Methyl-3-Chloro-4-Metoxyphenyl)-Anthranilic Acid, periplasmatic
   H+ [periplasm] + N-(2-Methyl-3-Chloro-4-Metoxyphenyl)-Anthranilic Acid [periplasm] => H+ [cytosol] + N-(2-Methyl-3-Chloro-4-Metoxyphenyl)-Anthranilic Acid [cytosol]

1107. beta-glucuronidase reaction product export Tolfenamic Acid, periplasmatic
   Tolfenamic Acid [cytosol] => Tolfenamic Acid [periplasm]

1108. Tolfenamic Acid diffusion extracellular to periplasm
   Tolfenamic Acid [extracellular space] <=> Tolfenamic Acid [periplasm]

1109. Telmisartan Glucuronide diffusion extracellular to periplasm
   Telmisartan Glucuronide [extracellular space] <=> Telmisartan Glucuronide [periplasm]

1110. Glucuronate transport in via proton symport Telmisartan Glucuronide, periplasmatic
   H+ [periplasm] + Telmisartan Glucuronide [periplasm] => H+ [cytosol] + Telmisartan Glucuronide [cytosol]

1111. beta-glucuronidase reaction product export Telmisartan, periplasmatic
   Telmisartan [cytosol] => Telmisartan [periplasm]

1112. Telmisartan diffusion extracellular to periplasm
   Telmisartan [extracellular space] <=> Telmisartan [periplasm]

1113. beta-glucuronidase reaction product export thiomethyl-conjugate-acetaminophen, periplasmatic
   thiomethyl-conjugate-acetaminophen [cytosol] => thiomethyl-conjugate-acetaminophen [periplasm]

1114. thiomethyl-conjugate-acetaminophen diffusion extracellular to periplasm
   thiomethyl-conjugate-acetaminophen [extracellular space] <=> thiomethyl-conjugate-acetaminophen [periplasm]

1115. Trimethylamine N-oxide diffusion extracellular to periplasm
   Trimethylamine N-oxide [extracellular space] <=> Trimethylamine N-oxide [periplasm]

1116. trimethylamine diffusion extracellular to periplasm
   trimethylamine [extracellular space] <=> trimethylamine [periplasm]

1117. Tolcapone N-Acetyl Amino Glucuronide diffusion extracellular to periplasm
   Tolcapone N-Acetyl Amino Glucuronide [extracellular space] <=> Tolcapone N-Acetyl Amino Glucuronide [periplasm]

1118. Glucuronate transport in via proton symport Tolcapone N-Acetyl Amino Glucuronide, periplasmatic
   H+ [periplasm] + Tolcapone N-Acetyl Amino Glucuronide [periplasm] => H+ [cytosol] + Tolcapone N-Acetyl Amino Glucuronide [cytosol]

1119. beta-glucuronidase reaction product export Tolcapone N-Acetyl Amino Metabolite, periplasmatic
   Tolcapone N-Acetyl Amino Metabolite [cytosol] => Tolcapone N-Acetyl Amino Metabolite [periplasm]

1120. Tolcapone N-Acetyl Amino Metabolite diffusion extracellular to periplasm
   Tolcapone N-Acetyl Amino Metabolite [extracellular space] <=> Tolcapone N-Acetyl Amino Metabolite [periplasm]

1121. Tolcapone Amine Glucuronide diffusion extracellular to periplasm
   Tolcapone Amine Glucuronide [extracellular space] <=> Tolcapone Amine Glucuronide [periplasm]

1122. Glucuronate transport in via proton symport Tolcapone Amine Glucuronide, periplasmatic
   H+ [periplasm] + Tolcapone Amine Glucuronide [periplasm] => H+ [cytosol] + Tolcapone Amine Glucuronide [cytosol]

1123. beta-glucuronidase reaction product export Tolcapone Amine Derivative, periplasmatic
   Tolcapone Amine Derivative [cytosol] => Tolcapone Amine Derivative [periplasm]

1124. Tolcapone Amine Derivative diffusion extracellular to periplasm
   Tolcapone Amine Derivative [extracellular space] <=> Tolcapone Amine Derivative [periplasm]

1125. Tolcapone 3-Beta-D-Glucuronide diffusion extracellular to periplasm
   Tolcapone 3-Beta-D-Glucuronide [extracellular space] <=> Tolcapone 3-Beta-D-Glucuronide [periplasm]

1126. Glucuronate transport in via proton symport Tolcapone 3-Beta-D-Glucuronide, periplasmatic
   H+ [periplasm] + Tolcapone 3-Beta-D-Glucuronide [periplasm] => H+ [cytosol] + Tolcapone 3-Beta-D-Glucuronide [cytosol]

1127. beta-glucuronidase reaction product export Tolcapone?Ñ?è, periplasmatic
   Tolcapone [cytosol] => Tolcapone [periplasm]

1128. Tolcapone?Ñ?è diffusion extracellular to periplasm
   Tolcapone [extracellular space] <=> Tolcapone [periplasm]

1129. beta-glucuronidase reaction product export Tempol Hydroxylamine, periplasmatic
   Tempol Hydroxylamine [cytosol] => Tempol Hydroxylamine [periplasm]

1130. Tempol Hydroxylamine diffusion extracellular to periplasm
   Tempol Hydroxylamine [extracellular space] <=> Tempol Hydroxylamine [periplasm]

1131. Tempol 1-O-Glucuronide And 4-O-Glucoside diffusion extracellular to periplasm
   Tempol 1-O-Glucuronide And 4-O-Glucoside [extracellular space] <=> Tempol 1-O-Glucuronide And 4-O-Glucoside [periplasm]

1132. Glucuronate transport in via proton symport Tempol 1-O-Glucuronide And 4-O-Glucoside, periplasmatic
   H+ [periplasm] + Tempol 1-O-Glucuronide And 4-O-Glucoside [periplasm] => H+ [cytosol] + Tempol 1-O-Glucuronide And 4-O-Glucoside [cytosol]

1133. Tempol 4-O-Glucuronide diffusion extracellular to periplasm
   Tempol 4-O-Glucuronide [extracellular space] <=> Tempol 4-O-Glucuronide [periplasm]

1134. Glucuronate transport in via proton symport Tempol 4-O-Glucuronide, periplasmatic
   H+ [periplasm] + Tempol 4-O-Glucuronide [periplasm] => H+ [cytosol] + Tempol 4-O-Glucuronide [cytosol]

1135. beta-glucuronidase reaction product export Tempol 4-O-Glucoside, periplasmatic
   Tempol 4-O-Glucoside [cytosol] => Tempol 4-O-Glucoside [periplasm]

1136. Tempol 4-O-Glucoside diffusion extracellular to periplasm
   Tempol 4-O-Glucoside [extracellular space] <=> Tempol 4-O-Glucoside [periplasm]

1137. Trehalose diffusion extracellular to periplasm
   Trehalose [extracellular space] <=> Trehalose [periplasm]

1138. trehalose transport via PEP:Pyr PTS, periplasmatic, EC 2.7.1.69
   Phosphoenolpyruvate [cytosol] + Trehalose [periplasm] => Pyruvate [cytosol] + alpha,alpha-Trehalose 6-phosphate [cytosol]

1139. L-tryptophan diffusion extracellular to periplasm
   L-tryptophan [extracellular space] <=> L-tryptophan [periplasm]

1140. L-tryptophan reversible transport via proton symport, periplasmatic
   H+ [periplasm] + L-tryptophan [periplasm] <=> H+ [cytosol] + L-tryptophan [cytosol]

1141. thiomethyl-sulphoxide-acetaminophen-glucuronide diffusion extracellular to periplasm
   thiomethyl-sulphoxide-acetaminophen-glucuronide [extracellular space] <=> thiomethyl-sulphoxide-acetaminophen-glucuronide [periplasm]

1142. Glucuronate transport in via proton symport thiomethyl-sulphoxide-acetaminophen-glucuronide, periplasmatic
   H+ [periplasm] + thiomethyl-sulphoxide-acetaminophen-glucuronide [periplasm] => H+ [cytosol] + thiomethyl-sulphoxide-acetaminophen-glucuronide [cytosol]

1143. thiosulfate(2-) diffusion extracellular to periplasm
   thiosulfate(2-) [extracellular space] <=> thiosulfate(2-) [periplasm]

1144. thiosulfate transport via ABC system, periplasmatic, EC 3.6.3.25
   ATP [cytosol] + H2O [cytosol] + thiosulfate(2-) [periplasm] => ADP [cytosol] + H+ [cytosol] + phosphate [cytosol] + thiosulfate(2-) [cytosol]

1145. tetradecanoate (n-C14:0) diffusion extracellular to periplasm
   tetradecanoate (n-C14:0) [extracellular space] <=> tetradecanoate (n-C14:0) [periplasm]

1146. Tetradecanoate transport via proton symport, periplasmatic
   H+ [periplasm] + tetradecanoate (n-C14:0) [periplasm] => H+ [cytosol] + tetradecanoate (n-C14:0) [cytosol]

1147. L-tyrosine diffusion extracellular to periplasm
   L-tyrosine [extracellular space] <=> L-tyrosine [periplasm]

1148. L-tyrosine reversible transport via proton symport, periplasmatic
   H+ [periplasm] + L-tyrosine [periplasm] <=> H+ [cytosol] + L-tyrosine [cytosol]

1149. uracil diffusion extracellular to periplasm
   uracil [extracellular space] <=> uracil [periplasm]

1150. uracil transport in via proton symport, periplasmatic
   H+ [periplasm] + uracil [periplasm] => H+ [cytosol] + uracil [cytosol]

1151. Uridine diffusion extracellular to periplasm
   Uridine [extracellular space] <=> Uridine [periplasm]

1152. Uridine Transport in via Proton Symport Reversible, periplasmatic
   H+ [periplasm] + Uridine [periplasm] <=> H+ [cytosol] + Uridine [cytosol]

1153. Uridine Transport in via Sodium Symport, periplasmatic
   Sodium [periplasm] + Uridine [periplasm] => Sodium [cytosol] + Uridine [cytosol]

1154. L-valine diffusion extracellular to periplasm
   L-valine [extracellular space] <=> L-valine [periplasm]

1155. L-valine transport via ABC system, periplasmatic
   ATP [cytosol] + H2O [cytosol] + L-valine [periplasm] => ADP [cytosol] + H+ [cytosol] + phosphate [cytosol] + L-valine [cytosol]

1156. L-valine reversible transport via proton symport, periplasmatic
   H+ [periplasm] + L-valine [periplasm] <=> H+ [cytosol] + L-valine [cytosol]

1157. Xanthine diffusion extracellular to periplasm
   Xanthine [extracellular space] <=> Xanthine [periplasm]

1158. xanthine transport in via proton symport, periplasmatic
   H+ [periplasm] + Xanthine [periplasm] => H+ [cytosol] + Xanthine [cytosol]

1159. aldehydo-D-xylose diffusion extracellular to periplasm
   aldehydo-D-xylose [extracellular space] <=> aldehydo-D-xylose [periplasm]

1160. D-xylose transport via ABC system, periplasmatic
   ATP [cytosol] + H2O [cytosol] + aldehydo-D-xylose [periplasm] => ADP [cytosol] + H+ [cytosol] + phosphate [cytosol] + aldehydo-D-xylose [cytosol]

1161. D-Xylose Reversible Transport, periplasmatic
   aldehydo-D-xylose [periplasm] <=> aldehydo-D-xylose [cytosol]

1162. Zinc diffusion extracellular to periplasm
   Zinc [extracellular space] <=> Zinc [periplasm]

1163. zinc transport via ABC system, periplasmatic, EC 3.6.3.5
   ATP [cytosol] + H2O [cytosol] + Zinc [periplasm] => ADP [cytosol] + H+ [cytosol] + phosphate [cytosol] + Zinc [cytosol]

Subsystem: Transport, periplasmatic